A KEGG organism pathway
Organism: Edwardsiella sp. EA181011 (Prokaryotes > Bacteria > Enterobacteria > Edwardsiella)
Projected from a reference pathway through KEGG orthologs, so not all of it need apply to this organism.
Only part of this genome's gene assignments is listed here.

Reaction sequence 1:
(1) L-Glutamine => Carbamoyl phosphate. 2 ATP + L-Glutamine + HCO3- + H2O <=> 2 ADP + Orthophosphate + L-Glutamate + Carbamoyl phosphate (R00575, EC 6.3.5.5). Catalysed by carbamoyl-phosphate synthase large subunit: carB (QY76_17310); carbamoyl-phosphate synthase small subunit: QY76_17315.
(2) Carbamoyl phosphate => N-Carbamoyl-L-aspartate. Carbamoyl phosphate + L-Aspartate <=> Orthophosphate + N-Carbamoyl-L-aspartate (R01397, EC 2.1.3.2). Catalysed by aspartate carbamoyltransferase catalytic subunit: QY76_04995; aspartate carbamoyltransferase regulatory subunit: QY76_05000.
(3) N-Carbamoyl-L-aspartate <=> (S)-Dihydroorotate. (S)-Dihydroorotate + H2O <=> N-Carbamoyl-L-aspartate (R01993, EC 3.5.2.3). Catalysed by dihydroorotase: QY76_09685.
(4) (S)-Dihydroorotate <=> Orotate. (S)-Dihydroorotate + Quinone <=> Orotate + Hydroquinone (R01868, EC 1.3.5.2). Catalysed by dihydroorotate dehydrogenase: QY76_13995.
(5) Orotate + 5-Phospho-alpha-D-ribose 1-diphosphate <=> Orotidine 5'-phosphate. Orotidine 5'-phosphate + Diphosphate <=> Orotate + 5-Phospho-alpha-D-ribose 1-diphosphate (R01870, EC 2.4.2.10). Catalysed by orotate phosphoribosyltransferase: pyrE (QY76_02540).
(6) Orotidine 5'-phosphate => UMP. Orotidine 5'-phosphate <=> UMP + CO2 (R00965, EC 4.1.1.23). Catalysed by orotidine-5'-phosphate decarboxylase: QY76_09820.

Reaction sequence 2:
(1) UDP => dUDP. dUDP + Thioredoxin disulfide + H2O <=> Thioredoxin + UDP (R02018, EC 1.17.4.1). Catalysed by ribonucleoside-diphosphate reductase alpha chain: QY76_08660; ribonucleoside-diphosphate reductase beta chain: QY76_08655.
(2) dUDP <=> dUTP. ATP + dUDP <=> ADP + dUTP (R02331, EC 2.7.4.6). Catalysed by nucleoside-diphosphate kinase: QY76_06315.
(3) dUTP => dUMP. dUTP + H2O <=> dUMP + Diphosphate (R02100, EC 3.6.1.23). Catalysed by dUTP diphosphatase: QY76_02530.
(4) dUMP => dTMP. dUMP + 5,10-Methylenetetrahydrofolate <=> Dihydrofolate + dTMP (R02101, EC 2.1.1.45). Catalysed by thymidylate synthase: QY76_16800.
(5) dTMP => dTDP. ATP + dTMP <=> ADP + dTDP (R02094, EC 2.7.4.9). Catalysed by dTMP kinase: QY76_09770.
(6) dTDP <=> dTTP. ATP + dTDP <=> ADP + dTTP (R02093, EC 2.7.4.6). Catalysed by nucleoside-diphosphate kinase: QY76_06315.

Reaction sequence 3:
(1) UMP <=> UDP. ATP + UMP <=> ADP + UDP (R00158, EC 2.7.4.22). Catalysed by uridylate kinase: QY76_16630.
(2) UDP <=> UTP. ATP + UDP <=> ADP + UTP (R00156, EC 2.7.4.6). Catalysed by nucleoside-diphosphate kinase: QY76_06315.
(3) UTP => CTP. ATP + UTP + Ammonia <=> ADP + Orthophosphate + CTP (R00571, EC 6.3.4.2). Catalysed by CTP synthase: pyrG (QY76_06950). Alternatively: ATP + UTP + L-Glutamine + H2O <=> ADP + Orthophosphate + CTP + L-Glutamate (R00573, EC 6.3.4.2). Catalysed by CTP synthase: pyrG.
(4) CTP <=> CDP. ATP + CDP <=> ADP + CTP (R00570, EC 2.7.4.6). Catalysed by nucleoside-diphosphate kinase: QY76_06315.

Reaction sequence 4:
(1) ADP => dADP. dADP + Thioredoxin disulfide + H2O <=> Thioredoxin + ADP (R02017, EC 1.17.4.1). Catalysed by ribonucleoside-diphosphate reductase alpha chain: QY76_08660; ribonucleoside-diphosphate reductase beta chain: QY76_08655.
(2) dADP => dATP. ATP + dADP <=> ADP + dATP (R01137, EC 2.7.4.6). Catalysed by nucleoside-diphosphate kinase: QY76_06315.
(3) New starting compound: GDP => dGDP. dGDP + Thioredoxin disulfide + H2O <=> GDP + Thioredoxin (R02019, EC 1.17.4.1). Catalysed by ribonucleoside-diphosphate reductase alpha chain: QY76_08660; ribonucleoside-diphosphate reductase beta chain: QY76_08655.
(4) dGDP => dGTP. ATP + dGDP <=> ADP + dGTP (R01857, EC 2.7.4.6). Catalysed by nucleoside-diphosphate kinase: QY76_06315.
(5) New starting compound: CDP => dCDP. dCDP + Thioredoxin disulfide + H2O <=> Thioredoxin + CDP (R02024, EC 1.17.4.1). Catalysed by ribonucleoside-diphosphate reductase alpha chain: QY76_08660; ribonucleoside-diphosphate reductase beta chain: QY76_08655.
(6) dCDP <=> dCTP. ATP + dCDP <=> ADP + dCTP (R02326, EC 2.7.4.6). Catalysed by nucleoside-diphosphate kinase: QY76_06315.
(7) New starting compound: UDP => dUDP. Reaction R02018 (QY76_08660, QY76_08655), as in step 1 of reaction sequence 2.
(8) dUDP <=> dUTP. Reaction R02331 (QY76_06315), as in step 2 of reaction sequence 2.

Further reactions:
* 5,6-Dihydrouracil <=> 3-Ureidopropionate. 5,6-Dihydrouracil + H2O <=> 3-Ureidopropionate (R02269, EC 3.5.2.2). Catalysed by dihydropyrimidinase: QY76_04640.
* (R)-5,6-Dihydrothymine <=> (R)-3-Ureidoisobutyrate. (R)-5,6-Dihydrothymine + H2O <=> (R)-3-Ureidoisobutyrate (R03055, EC 3.5.2.2). Catalysed by dihydropyrimidinase: QY76_04640.
* 3-Oxopropanoate => 3-Hydroxypropanoate. 3-Hydroxypropanoate + NADP+ <=> 3-Oxopropanoate + NADPH + H+ (R09289, EC 1.1.1.-). Catalysed by 3-hydroxy acid dehydrogenase / malonic semialdehyde reductase: QY76_11500.
* Uracil => UMP. UMP + Diphosphate <=> Uracil + 5-Phospho-alpha-D-ribose 1-diphosphate (R00966, EC 2.4.2.9). Catalysed by uracil phosphoribosyltransferase: upp (QY76_14810).
* UMP => Uridine. UMP + H2O <=> Uridine + Orthophosphate (R00963, EC 3.1.3.5). Catalysed by 5'-nucleotidase: QY76_07415; 5'/3'-nucleotidase: surE (QY76_05930); 5'-nucleotidase / UDP-sugar diphosphatase: ushA (QY76_15040).
* Uridine => UMP. ATP + Uridine <=> ADP + UMP (R00964, EC 2.7.1.48). Catalysed by uridine kinase: QY76_14305.
* UMP => Uracil. UMP + H2O <=> Uracil + D-Ribose 5-phosphate (R12955, EC 3.2.2.10). Catalysed by pyrimidine/purine-5'-nucleotide nucleosidase: QY76_16690.
* Uridine => UMP. UTP + Uridine <=> UDP + UMP (R00967). Catalysed by uridine kinase: QY76_14305.
* Uridine => UMP. GTP + Uridine <=> GDP + UMP (R00968, EC 2.7.1.48). Catalysed by uridine kinase: QY76_14305.
* Uridine => UMP. ITP + Uridine <=> IDP + UMP (R00970). Catalysed by uridine kinase: QY76_14305.
* Uridine => Uracil. Uridine + H2O <=> Uracil + D-Ribose (R01080, EC 3.2.2.3, 3.2.2.8). Catalysed by pyrimidine-specific ribonucleoside hydrolase: rihA (QY76_07305), rihA (QY76_07310).
* Uridine <=> Uracil. Uridine + Orthophosphate <=> Uracil + alpha-D-Ribose 1-phosphate (R01876, EC 2.4.2.2, 2.4.2.3). Catalysed by uridine phosphorylase: QY76_02125, QY76_05435; purine/pyrimidine-nucleoside phosphorylase: QY76_14885.
* Uridine => UMP. dGTP + Uridine <=> dGDP + UMP (R01880). Catalysed by uridine kinase: QY76_14305.
* Uridine => UMP. dTTP + Uridine <=> dTDP + UMP (R02097). Catalysed by uridine kinase: QY76_14305.
* Uridine => UMP. dCTP + Uridine <=> dCDP + UMP (R02327). Catalysed by uridine kinase: QY76_14305.
* Uridine => UMP. dUTP + Uridine <=> dUDP + UMP (R02332). Catalysed by uridine kinase: QY76_14305.
* dUMP => dUDP. ATP + dUMP <=> ADP + dUDP (R02098, EC 2.7.4.9). Catalysed by dTMP kinase: QY76_09770.
* dUMP => Deoxyuridine. dUMP + H2O <=> Deoxyuridine + Orthophosphate (R02102, EC 3.1.3.5, 3.1.3.89). Catalysed by 5'-nucleotidase: QY76_07415; 5'/3'-nucleotidase: surE; 5'-deoxynucleotidase: QY76_08405; 5'-nucleotidase / UDP-sugar diphosphatase: ushA.
* Deoxyuridine => dUMP. ATP + Deoxyuridine <=> ADP + dUMP (R02099, EC 2.7.1.21). Catalysed by thymidine kinase: QY76_12400.
* Deoxyuridine <=> Uracil. Deoxyuridine + Orthophosphate <=> Uracil + 2-Deoxy-D-ribose 1-phosphate (R02484, EC 2.4.2.3, 2.4.2.4). Catalysed by uridine phosphorylase: QY76_02125, QY76_05435; thymidine phosphorylase: QY76_00465.
* dTMP => Thymidine. dTMP + H2O <=> Thymidine + Orthophosphate (R01569, EC 3.1.3.5, 3.1.3.89). Catalysed by 5'-nucleotidase: QY76_07415; 5'/3'-nucleotidase: surE; 5'-deoxynucleotidase: QY76_08405; 5'-nucleotidase / UDP-sugar diphosphatase: ushA.
* Thymidine => dTMP. ATP + Thymidine <=> ADP + dTMP (R01567, EC 2.7.1.21). Catalysed by thymidine kinase: QY76_12400.
* dTMP => Thymine. dTMP + H2O <=> Thymine + 2-Deoxy-D-ribose 1-phosphate (R12956, EC 3.2.2.10). Catalysed by pyrimidine/purine-5'-nucleotide nucleosidase: QY76_16690.
* Thymidine <=> Thymine + 2-Deoxy-D-ribose 1-phosphate. Thymidine + Orthophosphate <=> Thymine + 2-Deoxy-D-ribose 1-phosphate (R01570, EC 2.4.2.2, 2.4.2.4). Catalysed by thymidine phosphorylase: QY76_00465; purine/pyrimidine-nucleoside phosphorylase: QY76_14885.
* dTTP => dTMP. dTTP + H2O <=> dTMP + Diphosphate (R11323, EC 3.6.1.9). Catalysed by nucleoside triphosphate diphosphatase: mazG (QY76_06945).
* UTP => UMP. UTP + H2O <=> UMP + Diphosphate (R00662, EC 3.6.1.9). Catalysed by nucleoside triphosphate diphosphatase: mazG.
* UTP => dUTP. UTP + Formate <=> dUTP + CO2 + H2O (R11635, EC 1.1.98.6). Catalysed by ribonucleoside-triphosphate reductase (formate): QY76_00780.
* CTP => CMP. CTP + H2O <=> CMP + Diphosphate (R00515, EC 3.6.1.65, 3.6.1.9). Catalysed by nucleoside triphosphate diphosphatase: mazG; (d)CTP diphosphatase: QY76_12445.
* CMP => Cytosine. CMP + H2O <=> Cytosine + D-Ribose 5-phosphate (R00510, EC 3.2.2.10). Catalysed by pyrimidine/purine-5'-nucleotide nucleosidase: QY76_16690.
* Cytosine => Uracil. Cytosine + H2O <=> Uracil + Ammonia (R00974, EC 3.5.4.1). Catalysed by cytosine/creatinine deaminase: QY76_04215.
* Cytosine <=> Cytidine. Cytidine + Orthophosphate <=> Cytosine + alpha-D-Ribose 1-phosphate (R02296, EC 2.4.2.2). Catalysed by purine/pyrimidine-nucleoside phosphorylase: QY76_14885.
* Cytidine => CMP. ATP + Cytidine <=> ADP + CMP (R00513, EC 2.7.1.48). Catalysed by uridine kinase: QY76_14305.
* CMP => Cytidine. CMP + H2O <=> Cytidine + Orthophosphate (R00511, EC 3.1.3.5). Catalysed by 5'-nucleotidase: QY76_07415; 5'/3'-nucleotidase: surE; 5'-nucleotidase / UDP-sugar diphosphatase: ushA.
* Cytidine => CMP. UTP + Cytidine <=> UDP + CMP (R00516). Catalysed by uridine kinase: QY76_14305.
* CMP <=> CDP. ATP + CMP <=> ADP + CDP (R00512, EC 2.7.4.25). Catalysed by CMP/dCMP kinase: QY76_09440.
* dCTP => dCMP. dCTP + H2O <=> dCMP + Diphosphate (R01668, EC 3.6.1.65). Catalysed by (d)CTP diphosphatase: QY76_12445.
* dCMP => Deoxycytidine. dCMP + H2O <=> Deoxycytidine + Orthophosphate (R01664, EC 3.1.3.5, 3.1.3.89). Catalysed by 5'-nucleotidase: QY76_07415; 5'/3'-nucleotidase: surE; 5'-deoxynucleotidase: QY76_08405; 5'-nucleotidase / UDP-sugar diphosphatase: ushA.
* dCMP <=> dCDP. ATP + dCMP <=> ADP + dCDP (R01665, EC 2.7.4.25). Catalysed by CMP/dCMP kinase: QY76_09440.
* 2'-Deoxy-5-hydroxymethylcytidine-5'-diphosphate => 2'-Deoxy-5-hydroxymethylcytidine-5'-triphosphate. 2'-Deoxy-5-hydroxymethylcytidine-5'-diphosphate + ATP <=> 2'-Deoxy-5-hydroxymethylcytidine-5'-triphosphate + ADP (R00139, EC 2.7.4.6). Catalysed by nucleoside-diphosphate kinase: QY76_06315.
* Deoxycytidine => Deoxyuridine. Deoxycytidine + H2O <=> Deoxyuridine + Ammonia (R02485, EC 3.5.4.5). Catalysed by cytidine deaminase: QY76_14395.
* dCTP => dUTP. dCTP + H2O <=> dUTP + Ammonia (R02325, EC 3.5.4.13). Catalysed by dCTP deaminase: QY76_14295.
* Cytidine => CMP. GTP + Cytidine <=> GDP + CMP (R00517, EC 2.7.1.48). Catalysed by uridine kinase: QY76_14305.
* Cytidine => CMP. dATP + Cytidine <=> dADP + CMP (R01548). Catalysed by uridine kinase: QY76_14305.
* Cytidine => Uridine. Cytidine + H2O <=> Uridine + Ammonia (R01878, EC 3.5.4.5). Catalysed by cytidine deaminase: QY76_14395.
* Cytidine => CMP. dGTP + Cytidine <=> dGDP + CMP (R02091). Catalysed by uridine kinase: QY76_14305.
* Cytidine => Cytosine. Cytidine + H2O <=> Cytosine + D-Ribose (R02137, EC 3.2.2.8). Catalysed by pyrimidine-specific ribonucleoside hydrolase: rihA.
* Cytidine => CMP. dCTP + Cytidine <=> dCDP + CMP (R02371). Catalysed by uridine kinase: QY76_14305.
* Cytidine => CMP. dUTP + Cytidine <=> dUDP + CMP (R02372). Catalysed by uridine kinase: QY76_14305.
* CTP => dCTP. CTP + Formate <=> dCTP + CO2 + H2O (R11636, EC 1.1.98.6). Catalysed by ribonucleoside-triphosphate reductase (formate): QY76_00780.
* 5-Methylcytosine => Thymine. 5-Methylcytosine + H2O <=> Thymine + Ammonia (R01411, EC 3.5.4.1). Catalysed by cytosine/creatinine deaminase: QY76_04215.
* 3'-UMP => Uridine. 3'-UMP + H2O <=> Uridine + Orthophosphate (R01877, EC 3.1.3.6). Catalysed by 5'/3'-nucleotidase: surE.
* 3'-CMP => Cytidine. 3'-CMP + H2O <=> Cytidine + Orthophosphate (R02370, EC 3.1.3.6). Catalysed by 5'/3'-nucleotidase: surE.

Name of this pathway: Pyrimidine metabolism - Edwardsiella sp. EA181011
KEGG pathway edw00240
Class: Metabolism > Nucleotide metabolism

Modules complete in this genome:
* De novo pyrimidine biosynthesis, glutamine (+ PRPP) => UMP (M00051)
* Pyrimidine ribonucleotide biosynthesis, UMP => UDP/UTP,CDP/CTP (M00052)
* Deoxyribonucleotide biosynthesis, ADP/GDP/CDP/UDP => dATP/dGTP/dCTP/dUTP (M00053)
* Pyrimidine deoxyribonucleotide biosynthesis, UDP => dTTP (M00938)
